beta-Alanine metabolism in Homo sapiens
Subsystem of testTissueModel (opencobra/cobratoolbox), a genome-scale metabolic model of Homo sapiens. It holds 11 reactions and 20 genes.

1. 3-hydroxyisobutyryl-Coenzyme A hydrolase, EC 3.1.2.4
   3-Hydroxypropionyl-CoA + H2O → 3-Hydroxypropanoate + CoA + H+  (cytosol)
   Genes: (HIBCH) or (HIBCH)

2. aspartate 1-decarboxylase, EC 4.1.1.11
   L-Aspartate + H+ → beta-Alanine + CO2  (cytosol)
   Genes: (GAD1) or (GAD1)
   Note: The E. coli enzyme contains a pyruvoyl group.

3. beta-Aminopropion aldehyde:NAD+ oxidoreductase (m), EC 1.2.1.3
   beta-Aminopropion aldehyde + H2O + NAD+ → beta-Alanine + 2 H+ + NADH  (mitochondrion)
   Genes: (ALDH4A1) or (ALDH2) or (ALDH4A1) or (ALDH1B1)

4. 3-Aminopropanoate:2-oxoglutarate aminotransferase (m), EC 2.6.1.19
   2-Oxoglutarate + beta-Alanine ⇌ L-Glutamate + Malonate semialdehyde  (mitochondrion)
   Genes: (ABAT) or (ABAT)

5. Nalpha-(beta-alanyl)-L-histidine hydrolase IR, EC 3.4.13.3
   L-Carnosine + H2O → beta-Alanine + L-Histidine  (cytosol)
   Genes: CNDP1
   Note: NAME        Nalpha-(beta-alanyl)-L-histidine hydrolase
DEFINITION  Carnosine + H2O <=> beta-Alanine + L-Histidine
SAB made irreversible for human

6. Propenoyl-CoA hydrolase (m), EC 4.2.1.17
   H2O + Propenoyl-CoA → 3-Hydroxypropionyl-CoA  (mitochondrion)
   Genes: (ECHS1) or (HADHA) and (HADHB) or (AUH)
   Note: SAB
made up name because name in KEGG seemed wrong

7. Propenoyl-CoA hydrolase (x), EC 4.2.1.17
   H2O + Propenoyl-CoA → 3-Hydroxypropionyl-CoA  (peroxisome)
   Genes: EHHADH
   Note: SAB
made up name because name in KEGG seemed wrong

8. Spermidine:(acceptor) oxidoreductase, EC 1.5.99.6
   H2O + O2 + Spermidine → 1,3-Diaminopropane + 4-Aminobutanal + Hydrogen peroxide  (cytosol)

9. 1,3-Diaminopropane:oxygen oxidoreductase (deaminating), EC 1.4.3.6
   1,3-Diaminopropane + H2O + O2 → beta-Aminopropion aldehyde + Hydrogen peroxide + Ammonium  (cytosol)
   Genes: (AOC3) or (AOC1) or (AOC2) or (AOC2)

10. beta-Aminopropion aldehyde:NAD+ oxidoreductase, EC 1.2.1.3
   beta-Aminopropion aldehyde + H2O + NAD+ → beta-Alanine + 2 H+ + NADH  (cytosol)
   Genes: (ALDH1A2) or (ALDH7A1) or (ALDH1A1) or (ALDH3A2) or (ALDH1A2) or (ALDH9A1) or (ALDH1A2)

11. Aminobutyraldehyde dehydrogenase, EC 1.2.1.19
   4-Aminobutanal + H2O + NAD+ → 4-Aminobutanoate + 2 H+ + NADH  (cytosol)
   Genes: ALDH9A1

Genes: AOC3, AOC1, AOC2, HIBCH, ALDH9A1, ABAT, GAD1, ALDH1A2, ALDH7A1, ALDH1A1, ALDH3A2, ALDH4A1, ALDH2, ALDH1B1, CNDP1, ECHS1, HADHA, HADHB, AUH, EHHADH